One subsystem of BIGb0393 (Mvgnu/glyclact), a genome-scale metabolic model of an organism or community that the file does not name: 4 reactions and 4 genes.
The model file names no subsystems; reactions are grouped by the subsystem or pathway that their identifiers have in BiGG, VMH, KEGG or MetaCyc, so a group may be only a fragment of its pathway.

- Dodecanoyl-ACP (n-C12:0ACP) + 2 H+ + Malonyl-[acyl-carrier protein] + NADPH => Acyl carrier protein + CO2 + H2O + NADP+ + Cis-tetradec-7-enoyl-[acyl-carrier protein] (n-C14:1) in the cytosol. Fatty acid biosynthesis (n-C14:1), encoded by (MLEJPJDI_02915 and MLEJPJDI_03511) or (MLEJPJDI_03511 and MLEJPJDI_04651).
- Acetyl-CoA + 23 H+ + 8 Malonyl CoA + 16 NADPH => 8 CO2 + 9 CoA + 7 H2O + 16 NADP+ + Octadecanoate (n-C18:0) in the cytosol. B-ketoacyl synthetase (octadecanoate) (EC 2.3.1.41), encoded by MLEJPJDI_03513.
- Acetyl-CoA + 22 H+ + 8 Malonyl CoA + 15 NADPH => 8 CO2 + 9 CoA + 7 H2O + 15 NADP+ + Octadecenoate (n-C18:1) in the cytosol. B-ketoacyl synthetase (n-C18:1), encoded by MLEJPJDI_03513.
- Acetyl-CoA + 19 H+ + 7 Malonyl CoA + 13 NADPH => 7 CO2 + 8 CoA + 6 H2O + Hexadecenoate (n-C16:1) + 13 NADP+ in the cytosol. B-ketoacyl synthetase (n-C16:1), encoded by MLEJPJDI_03513.

Genes: MLEJPJDI_02915, MLEJPJDI_03511, MLEJPJDI_04651, MLEJPJDI_03513

Subsystem: Fatty acid synthesis